SLIME pseudo reaction in an organism or community that the file does not name (part 1 of 2)
Subsystem of Model Exported from COBRA Toolbox (emilpaulitz/PCM), a genome-scale metabolic model of an organism or community that the file does not name. It holds 210 reactions.

reaction | equation | compartment | EC | gene rule | PMID
SLIME reaction | [FA0101] FA 16:0 [outerChloroplastEnvelopeMembrane] → FA 16:0 chain [chloroplast] + fatty acid backbone [chloroplast] | several | - | - | -
SLIME reaction [lipid pseudoreaction - chain] | FA 16:0 chain + FA 16:1(7Z) chain + FA 16:2(7Z,10Z) chain + FA 16:3(7Z,10Z,13Z) chain + FA 18:0 chain + FA 18:1(9Z) chain + FA 18:2(9Z,12Z) chain + FA 18:3(9Z,12Z,15Z) chain + Chlorophyll-a chain + Chlorophyll-b chain + Phytyl chain → Lipid chain | chloroplast | - | - | -
SLIME reaction [merge] | Lipid backbone + Lipid chain → Lipid | chloroplast | - | - | -
SLIME reaction [lipid pseudoreaction - backbone] | CDP-DG C34 backbone + Chlorophyll backbone + DG backbone + DGDG backbone + fatty acid backbone + LPA backbone + MGDG backbone + MGMG backbone + PA backbone + PC backbone + PG backbone + PGP backbone + SQDG backbone + TG backbone → Lipid backbone | chloroplast | - | - | -
SLIME reaction | [FA0101] FA 18:0 [outerChloroplastEnvelopeMembrane] → FA 18:0 chain [chloroplast] + fatty acid backbone [chloroplast] | several | - | - | -
SLIME reaction | [FA0101] FA 18:1(9Z) [outerChloroplastEnvelopeMembrane] → FA 18:1(9Z) chain [chloroplast] + fatty acid backbone [chloroplast] | several | - | - | -
SLIME reaction | [GL0201] DG(16:0/16:0) [chloroplastMembrane] → 2 FA 16:0 chain [chloroplast] + DG backbone [chloroplast] | several | - | - | -
SLIME reaction | DG backbone + DG backbone + DG backbone → DG backbone | chloroplast | - | - | -
SLIME reaction | [GL0201] DG(18:1(9Z)/16:0), prokaryotic [chloroplastMembrane] → FA 16:0 chain [chloroplast] + FA 18:1(9Z) chain [chloroplast] + DG backbone [chloroplast] | several | - | - | -
SLIME reaction | [GP1005] LPA(16:0/0:0) [chloroplastMembrane] → FA 16:0 chain [chloroplast] + LPA backbone [chloroplast] | several | - | - | -
SLIME reaction | [GP1005] LPA(18:1(9Z)/0:0), prokaryotic [chloroplastMembrane] → FA 18:1(9Z) chain [chloroplast] + LPA backbone [chloroplast] | several | - | - | -
SLIME reaction | [GP1001] PA(16:0/16:0) [chloroplastMembrane] → 2 FA 16:0 chain [chloroplast] + PA backbone [chloroplast] | several | - | - | -
SLIME reaction | PA backbone + PA backbone + PA backbone → PA backbone | chloroplast | - | - | -
SLIME reaction | [GP1001] PA(18:1(9Z)/16:0), prokaryotic [chloroplastMembrane] → FA 16:0 chain [chloroplast] + FA 18:1(9Z) chain [chloroplast] + PA backbone [chloroplast] | several | - | - | -
SLIME reaction | [GP0101] PC(16:0/18:2(9Z,12Z)) [outerChloroplastEnvelopeMembrane] → FA 16:0 chain [chloroplast] + FA 18:2(9Z,12Z) chain [chloroplast] + PC backbone [chloroplast] | several | - | - | -
SLIME reaction | PC backbone + PC backbone → PC backbone | chloroplast | - | - | -
SLIME reaction | [GP0101] PC(18:1(9Z)_18:2(9Z,12Z)) [outerChloroplastEnvelopeMembrane] → FA 18:1(9Z) chain [chloroplast] + FA 18:2(9Z,12Z) chain [chloroplast] + PC backbone [chloroplast] | several | - | - | -
SLIME reaction | [GP0101] PC(18:2(9Z,12Z)/18:2(9Z,12Z)) [outerChloroplastEnvelopeMembrane] → 2 FA 18:2(9Z,12Z) chain [chloroplast] + PC backbone [chloroplast] | several | - | - | -
SLIME reaction | [GP1001] PA(16:0/18:2(9Z,12Z)), eukaryotic [chloroplastMembrane] → FA 16:0 chain [chloroplast] + FA 18:2(9Z,12Z) chain [chloroplast] + PA backbone [chloroplast] | several | - | - | -
SLIME reaction | [GP1001] PA(18:1(9Z)_18:2(9Z,12Z)) [chloroplastMembrane] → FA 18:1(9Z) chain [chloroplast] + FA 18:2(9Z,12Z) chain [chloroplast] + PA backbone [chloroplast] | several | - | - | -
SLIME reaction | [GP1001] PA(18:2(9Z,12Z)/18:2(9Z,12Z)) [chloroplastMembrane] → 2 FA 18:2(9Z,12Z) chain [chloroplast] + PA backbone [chloroplast] | several | - | - | -
SLIME reaction | [GL0201] DG(16:0/18:2(9Z,12Z)), eukaryotic [chloroplastMembrane] → FA 16:0 chain [chloroplast] + FA 18:2(9Z,12Z) chain [chloroplast] + DG backbone [chloroplast] | several | - | - | -
SLIME reaction | [GL0201] DG(18:1(9Z)_18:2(9Z,12Z)) [chloroplastMembrane] → FA 18:1(9Z) chain [chloroplast] + FA 18:2(9Z,12Z) chain [chloroplast] + DG backbone [chloroplast] | several | - | - | -
SLIME reaction | [GL0201] DG(18:2(9Z,12Z)/18:2(9Z,12Z)) [chloroplastMembrane] → 2 FA 18:2(9Z,12Z) chain [chloroplast] + DG backbone [chloroplast] | several | - | - | -
SLIME reaction | [GL0501] MGDG(16:0/16:0) [chloroplastMembrane] → 2 FA 16:0 chain [chloroplast] + MGDG C32 backbone [chloroplast] | several | - | - | -
SLIME reaction | MGDG C32 backbone + MGDG C34 backbone + MGDG C36 backbone → MGDG backbone | chloroplast | - | - | -
SLIME reaction | [GL0501] MGDG(16:0/16:1(7Z)) [chloroplastMembrane] → FA 16:0 chain [chloroplast] + FA 16:1(7Z) chain [chloroplast] + MGDG C32 backbone [chloroplast] | several | - | - | -
SLIME reaction | [GL0501] MGDG(16:1(7Z)/16:1(7Z)) [chloroplastMembrane] → 2 FA 16:1(7Z) chain [chloroplast] + MGDG C32 backbone [chloroplast] | several | - | - | -
SLIME reaction | [GL0501] MGDG(16:0/16:2(7Z,10Z)) [chloroplastMembrane] → FA 16:0 chain [chloroplast] + FA 16:2(7Z,10Z) chain [chloroplast] + MGDG C32 backbone [chloroplast] | several | - | - | -
SLIME reaction | [GL0501] MGDG(16:1(7Z)/16:2(7Z,10Z)) [chloroplastMembrane] → FA 16:1(7Z) chain [chloroplast] + FA 16:2(7Z,10Z) chain [chloroplast] + MGDG C32 backbone [chloroplast] | several | - | - | -
SLIME reaction | [GL0501] MGDG(16:0/16:3(7Z,10Z,13Z)) [chloroplastMembrane] → FA 16:0 chain [chloroplast] + FA 16:3(7Z,10Z,13Z) chain [chloroplast] + MGDG C32 backbone [chloroplast] | several | - | - | -
SLIME reaction | [GL0501] MGDG(16:2(7Z,10Z)/16:2(7Z,10Z)) [chloroplastMembrane] → 2 FA 16:2(7Z,10Z) chain [chloroplast] + MGDG C32 backbone [chloroplast] | several | - | - | -
SLIME reaction | [GL0501] MGDG(16:2(7Z,10Z)/16:3(7Z,10Z,13Z)) [chloroplastMembrane] → FA 16:2(7Z,10Z) chain [chloroplast] + FA 16:3(7Z,10Z,13Z) chain [chloroplast] + MGDG C32 backbone [chloroplast] | several | - | - | -
SLIME reaction | [GL0501] MGDG(18:1(9Z)/16:0), prokaryotic [chloroplastMembrane] → FA 16:0 chain [chloroplast] + FA 18:1(9Z) chain [chloroplast] + MGDG C34 backbone [chloroplast] | several | - | - | -
SLIME reaction | [GL0501] MGDG(18:1(9Z)/16:1(7Z)), prokaryotic [chloroplastMembrane] → FA 16:1(7Z) chain [chloroplast] + FA 18:1(9Z) chain [chloroplast] + MGDG C34 backbone [chloroplast] | several | - | - | -
SLIME reaction | [GL0501] MGDG(18:0/16:2(7Z,10Z)), prokaryotic [chloroplastMembrane] → FA 16:2(7Z,10Z) chain [chloroplast] + FA 18:0 chain [chloroplast] + MGDG C34 backbone [chloroplast] | several | - | - | -
SLIME reaction | [GL0501] MGDG(18:2(9Z,12Z)/16:1(7Z)), prokaryotic [chloroplastMembrane] → FA 16:1(7Z) chain [chloroplast] + FA 18:2(9Z,12Z) chain [chloroplast] + MGDG C34 backbone [chloroplast] | several | - | - | -
SLIME reaction | [GL0501] MGDG(18:1(9Z)/16:2(7Z,10Z)), prokaryotic [chloroplastMembrane] → FA 16:2(7Z,10Z) chain [chloroplast] + FA 18:1(9Z) chain [chloroplast] + MGDG C34 backbone [chloroplast] | several | - | - | -
SLIME reaction | [GL0501] MGDG(18:0/16:3(7Z,10Z,13Z)), prokaryotic [chloroplastMembrane] → FA 16:3(7Z,10Z,13Z) chain [chloroplast] + FA 18:0 chain [chloroplast] + MGDG C34 backbone [chloroplast] | several | - | - | -
SLIME reaction | [GL0501] MGDG(18:2(9Z,12Z)/16:2(7Z,10Z)), prokaryotic [chloroplastMembrane] → FA 16:2(7Z,10Z) chain [chloroplast] + FA 18:2(9Z,12Z) chain [chloroplast] + MGDG C34 backbone [chloroplast] | several | - | - | -
SLIME reaction | [GL0501] MGDG(18:1(9Z)/16:3(7Z,10Z,13Z)), prokaryotic [chloroplastMembrane] → FA 16:3(7Z,10Z,13Z) chain [chloroplast] + FA 18:1(9Z) chain [chloroplast] + MGDG C34 backbone [chloroplast] | several | - | - | -
SLIME reaction | [GL0501] MGDG(18:2(9Z,12Z)/16:3(7Z,10Z,13Z)), prokaryotic [chloroplastMembrane] → FA 16:3(7Z,10Z,13Z) chain [chloroplast] + FA 18:2(9Z,12Z) chain [chloroplast] + MGDG C34 backbone [chloroplast] | several | - | - | -
SLIME reaction | [GL0501] MGDG(18:3(9Z,12Z,15Z)/16:2(7Z,10Z)), prokaryotic [chloroplastMembrane] → FA 16:2(7Z,10Z) chain [chloroplast] + FA 18:3(9Z,12Z,15Z) chain [chloroplast] + MGDG C34 backbone [chloroplast] | several | - | - | -
SLIME reaction | [GL0501] MGDG(18:3(9Z,12Z,15Z)/16:3(7Z,10Z,13Z)), prokaryotic [chloroplastMembrane] → FA 16:3(7Z,10Z,13Z) chain [chloroplast] + FA 18:3(9Z,12Z,15Z) chain [chloroplast] + MGDG C34 backbone [chloroplast] | several | - | - | -
SLIME reaction | [GL0501] MGDG(18:0/18:2(9Z,12Z)) [chloroplastMembrane] → FA 18:0 chain [chloroplast] + FA 18:2(9Z,12Z) chain [chloroplast] + MGDG C36 backbone [chloroplast] | several | - | - | -
SLIME reaction | [GL0501] MGDG(18:0/18:3(9Z,12Z,15Z)) [chloroplastMembrane] → FA 18:0 chain [chloroplast] + FA 18:3(9Z,12Z,15Z) chain [chloroplast] + MGDG C36 backbone [chloroplast] | several | - | - | -
SLIME reaction | [GL0501] MGDG(18:1(9Z)/18:2(9Z,12Z)) [chloroplastMembrane] → FA 18:1(9Z) chain [chloroplast] + FA 18:2(9Z,12Z) chain [chloroplast] + MGDG C36 backbone [chloroplast] | several | - | - | -
SLIME reaction | [GL0501] MGDG(18:1(9Z)/18:3(9Z,12Z,15Z)) [chloroplastMembrane] → FA 18:1(9Z) chain [chloroplast] + FA 18:3(9Z,12Z,15Z) chain [chloroplast] + MGDG C36 backbone [chloroplast] | several | - | - | -
SLIME reaction | [GL0501] MGDG(18:2(9Z,12Z)/18:2(9Z,12Z)) [chloroplastMembrane] → 2 FA 18:2(9Z,12Z) chain [chloroplast] + MGDG C36 backbone [chloroplast] | several | - | - | -
SLIME reaction | [GL0501] MGDG(18:2(9Z,12Z)_18:3(9Z,12Z,15Z)) [chloroplastMembrane] → FA 18:2(9Z,12Z) chain [chloroplast] + FA 18:3(9Z,12Z,15Z) chain [chloroplast] + MGDG C36 backbone [chloroplast] | several | - | - | -
SLIME reaction | [GL0501] MGDG(18:3(9Z,12Z,15Z)/18:3(9Z,12Z,15Z)) [chloroplastMembrane] → 2 FA 18:3(9Z,12Z,15Z) chain [chloroplast] + MGDG C36 backbone [chloroplast] | several | - | - | -
SLIME reaction | [GL0501] MGDG(16:0/18:2(9Z,12Z)), eukaryotic [chloroplastMembrane] → FA 16:0 chain [chloroplast] + FA 18:2(9Z,12Z) chain [chloroplast] + MGDG C34 backbone [chloroplast] | several | - | - | -
SLIME reaction | [GL0501] MGDG(16:0/18:3(9Z,12Z,15Z)), eukaryotic [chloroplastMembrane] → FA 16:0 chain [chloroplast] + FA 18:3(9Z,12Z,15Z) chain [chloroplast] + MGDG C34 backbone [chloroplast] | several | - | - | -
SLIME reaction | [GL0501] DGDG(16:0/16:0) [chloroplastMembrane] → 2 FA 16:0 chain [chloroplast] + DGDG C32 backbone [chloroplast] | several | - | - | -
SLIME reaction | DGDG C32 backbone + DGDG C34 backbone + DGDG C36 backbone → DGDG backbone | chloroplast | - | - | -
SLIME reaction | [GL0501] DGDG(16:0_16:1(7Z)) [chloroplastMembrane] → FA 16:0 chain [chloroplast] + FA 16:1(7Z) chain [chloroplast] + DGDG C32 backbone [chloroplast] | several | - | - | -
SLIME reaction | [GL0501] DGDG(16:1(7Z)/16:1(7Z)) [chloroplastMembrane] → 2 FA 16:1(7Z) chain [chloroplast] + DGDG C32 backbone [chloroplast] | several | - | - | -
SLIME reaction | [GL0501] DGDG(16:1(7Z)_16:2(7Z,10Z)) [chloroplastMembrane] → FA 16:1(7Z) chain [chloroplast] + FA 16:2(7Z,10Z) chain [chloroplast] + DGDG C32 backbone [chloroplast] | several | - | - | -
SLIME reaction | [GL0501] DGDG(16:2(7Z,10Z)/16:2(7Z,10Z)) [chloroplastMembrane] → 2 FA 16:2(7Z,10Z) chain [chloroplast] + DGDG C32 backbone [chloroplast] | several | - | - | -
SLIME reaction | [GL0501] DGDG(16:2(7Z,10Z)/16:3(7Z,10Z,13Z)) [chloroplastMembrane] → FA 16:2(7Z,10Z) chain [chloroplast] + FA 16:3(7Z,10Z,13Z) chain [chloroplast] + DGDG C32 backbone [chloroplast] | several | - | - | -
SLIME reaction | [GL0501] DGDG(18:1(9Z)_18:2(9Z,12Z)) [chloroplastMembrane] → FA 18:1(9Z) chain [chloroplast] + FA 18:2(9Z,12Z) chain [chloroplast] + DGDG C36 backbone [chloroplast] | several | - | - | -
SLIME reaction | [GL0501] DGDG(18:2(9Z,12Z)/18:2(9Z,12Z)) [chloroplastMembrane] → 2 FA 18:2(9Z,12Z) chain [chloroplast] + DGDG C36 backbone [chloroplast] | several | - | - | -
SLIME reaction | [GL0501] DGDG(18:2(9Z,12Z)_18:3(9Z,12Z,15Z)) [chloroplastMembrane] → FA 18:2(9Z,12Z) chain [chloroplast] + FA 18:3(9Z,12Z,15Z) chain [chloroplast] + DGDG C36 backbone [chloroplast] | several | - | - | -
SLIME reaction | [GL0501] DGDG(18:3(9Z,12Z,15Z)/18:3(9Z,12Z,15Z)) [chloroplastMembrane] → 2 FA 18:3(9Z,12Z,15Z) chain [chloroplast] + DGDG C36 backbone [chloroplast] | several | - | - | -
SLIME reaction | [GL0501] DGDG(16:0/18:2(9Z,12Z)), eukaryotic [chloroplastMembrane] → FA 16:0 chain [chloroplast] + FA 18:2(9Z,12Z) chain [chloroplast] + DGDG C34 backbone [chloroplast] | several | - | - | -
SLIME reaction | [GL0501] DGDG(16:0/18:3(9Z,12Z,15Z)), eukaryotic [chloroplastMembrane] → FA 16:0 chain [chloroplast] + FA 18:3(9Z,12Z,15Z) chain [chloroplast] + DGDG C34 backbone [chloroplast] | several | - | - | -
SLIME reaction | [GL0501] DGDG(18:1(9Z)/16:0), prokaryotic [chloroplastMembrane] → FA 16:0 chain [chloroplast] + FA 18:1(9Z) chain [chloroplast] + DGDG C34 backbone [chloroplast] | several | - | - | -
SLIME reaction | [GL0501] DGDG(18:1(9Z)/16:1(7Z)), prokaryotic [chloroplastMembrane] → FA 16:1(7Z) chain [chloroplast] + FA 18:1(9Z) chain [chloroplast] + DGDG C34 backbone [chloroplast] | several | - | - | -
SLIME reaction | [GL0501] DGDG(18:2(9Z,12Z)/16:0), prokaryotic [chloroplastMembrane] → FA 16:0 chain [chloroplast] + FA 18:2(9Z,12Z) chain [chloroplast] + DGDG C34 backbone [chloroplast] | several | - | - | -
SLIME reaction | [GL0501] DGDG(18:2(9Z,12Z)/16:1(7Z)), prokaryotic [chloroplastMembrane] → FA 16:1(7Z) chain [chloroplast] + FA 18:2(9Z,12Z) chain [chloroplast] + DGDG C34 backbone [chloroplast] | several | - | - | -
SLIME reaction | [GL0501] DGDG(18:1(9Z)/16:2(7Z,10Z)), prokaryotic [chloroplastMembrane] → FA 16:2(7Z,10Z) chain [chloroplast] + FA 18:1(9Z) chain [chloroplast] + DGDG C34 backbone [chloroplast] | several | - | - | -
SLIME reaction | [GL0501] DGDG(18:3(9Z,12Z,15Z)/16:0), prokaryotic [chloroplastMembrane] → FA 16:0 chain [chloroplast] + FA 18:3(9Z,12Z,15Z) chain [chloroplast] + DGDG C34 backbone [chloroplast] | several | - | - | -
SLIME reaction | [GL0501] DGDG(18:2(9Z,12Z)/16:2(7Z,10Z)), prokaryotic [chloroplastMembrane] → FA 16:2(7Z,10Z) chain [chloroplast] + FA 18:2(9Z,12Z) chain [chloroplast] + DGDG C34 backbone [chloroplast] | several | - | - | -
SLIME reaction | [GL0501] DGDG(18:2(9Z,12Z)/16:3(7Z,10Z,13Z)), prokaryotic [chloroplastMembrane] → FA 16:3(7Z,10Z,13Z) chain [chloroplast] + FA 18:2(9Z,12Z) chain [chloroplast] + DGDG C34 backbone [chloroplast] | several | - | - | -
SLIME reaction | [GL0501] DGDG(18:3(9Z,12Z,15Z)/16:2(7Z,10Z)), prokaryotic [chloroplastMembrane] → FA 16:2(7Z,10Z) chain [chloroplast] + FA 18:3(9Z,12Z,15Z) chain [chloroplast] + DGDG C34 backbone [chloroplast] | several | - | - | -
SLIME reaction | [GL0501] DGDG(18:3(9Z,12Z,15Z)/16:3(7Z,10Z,13Z)), prokaryotic [chloroplastMembrane] → FA 16:3(7Z,10Z,13Z) chain [chloroplast] + FA 18:3(9Z,12Z,15Z) chain [chloroplast] + DGDG C34 backbone [chloroplast] | several | - | - | -
SLIME reaction | [GP0401] PG(18:1(9Z)/16:0), prokaryotic [chloroplastMembrane] → FA 16:0 chain [chloroplast] + FA 18:1(9Z) chain [chloroplast] + PG backbone [chloroplast] | several | - | - | -
SLIME reaction | [GP0401] PG(18:1(9Z)/16:1(3E)), prokaryotic [chloroplastMembrane] → FA 16:1(7Z) chain [chloroplast] + FA 18:1(9Z) chain [chloroplast] + PG backbone [chloroplast] | several | - | - | -
SLIME reaction | [GP0401] PG(18:2(9Z,12Z)/16:1(3E)), prokaryotic [chloroplastMembrane] → FA 16:1(7Z) chain [chloroplast] + FA 18:2(9Z,12Z) chain [chloroplast] + PG backbone [chloroplast] | several | - | - | -
SLIME reaction | [GP0401] PG(18:3(9Z,12Z,15Z)/16:1(3E)), prokaryotic [chloroplastMembrane] → FA 16:1(7Z) chain [chloroplast] + FA 18:3(9Z,12Z,15Z) chain [chloroplast] + PG backbone [chloroplast] | several | - | - | -
SLIME reaction | [GP0501] PGP(18:1(9Z)/16:0), prokaryotic [chloroplastMembrane] → FA 16:0 chain [chloroplast] + FA 18:1(9Z) chain [chloroplast] + PGP backbone [chloroplast] | several | - | - | -
SLIME reaction | [GP1301] CDP-DG(18:1(9Z)/16:0), prokaryotic [chloroplastMembrane] → FA 16:0 chain [chloroplast] + FA 18:1(9Z) chain [chloroplast] + CDP-DG C34 backbone [chloroplast] | several | - | - | -
SLIME reaction | [GL0501] SQDG(16:0/18:2(9Z,12Z)), eukaryotic [chloroplastMembrane] → FA 16:0 chain [chloroplast] + FA 18:2(9Z,12Z) chain [chloroplast] + SQDG backbone [chloroplast] | several | - | - | -
SLIME reaction | [GL0501] SQDG(16:0/18:3(9Z,12Z,15Z)), eukaryotic [chloroplastMembrane] → FA 16:0 chain [chloroplast] + FA 18:3(9Z,12Z,15Z) chain [chloroplast] + SQDG backbone [chloroplast] | several | - | - | -
SLIME reaction | [GL0501] SQDG(18:1(9Z)/16:0), prokaryotic [chloroplastMembrane] → FA 16:0 chain [chloroplast] + FA 18:1(9Z) chain [chloroplast] + SQDG backbone [chloroplast] | several | - | - | -
SLIME reaction | [GL0501] SQDG(18:2(9Z,12Z)/16:0), prokaryotic [chloroplastMembrane] → FA 16:0 chain [chloroplast] + FA 18:2(9Z,12Z) chain [chloroplast] + SQDG backbone [chloroplast] | several | - | - | -
SLIME reaction | [GL0501] SQDG(18:3(9Z,12Z,15Z)/16:0), prokaryotic [chloroplastMembrane] → FA 16:0 chain [chloroplast] + FA 18:3(9Z,12Z,15Z) chain [chloroplast] + SQDG backbone [chloroplast] | several | - | - | -
SLIME reaction | [GL0401] MGMG(0:0/16:2(7Z,10Z)) → FA 16:2(7Z,10Z) chain + MGMG backbone | chloroplast | - | - | -
SLIME reaction | [GL0401] MGMG(0:0/16:3(7Z,10Z,13Z)) → FA 16:3(7Z,10Z,13Z) chain + MGMG backbone | chloroplast | - | - | -
SLIME reaction | [GL0401] MGMG(0:0/18:2(9Z,12Z)) → FA 18:2(9Z,12Z) chain + MGMG backbone | chloroplast | - | - | -
SLIME reaction | [GL0401] MGMG(0:0/18:3(9Z,12Z,15Z)) → FA 18:3(9Z,12Z,15Z) chain + MGMG backbone | chloroplast | - | - | -
SLIME reaction | [GL0201] DG(16:1(7Z)_16:0) [chloroplastMembrane] → FA 16:0 chain [chloroplast] + FA 16:1(7Z) chain [chloroplast] + DG backbone [chloroplast] | several | - | - | -
SLIME reaction | [GL0201] DG(16:1(7Z)/16:1(7Z)) [chloroplastMembrane] → 2 FA 16:1(7Z) chain [chloroplast] + DG backbone [chloroplast] | several | - | - | -
SLIME reaction | [GL0201] DG(16:1(7Z)_16:2(7Z,10Z)) [chloroplastMembrane] → FA 16:1(7Z) chain [chloroplast] + FA 16:2(7Z,10Z) chain [chloroplast] + DG backbone [chloroplast] | several | - | - | -
SLIME reaction | [GL0201] DG(16:2(7Z,10Z)/16:2(7Z,10Z)) [chloroplastMembrane] → 2 FA 16:2(7Z,10Z) chain [chloroplast] + DG backbone [chloroplast] | several | - | - | -
SLIME reaction | [GL0201] DG(16:2(7Z,10Z)/16:3(7Z,10Z,13Z)) [chloroplastMembrane] → FA 16:2(7Z,10Z) chain [chloroplast] + FA 16:3(7Z,10Z,13Z) chain [chloroplast] + DG backbone [chloroplast] | several | - | - | -
SLIME reaction | [GL0201] DG(18:2(9Z,12Z)_18:3(9Z,12Z,15Z)) [chloroplastMembrane] → FA 18:2(9Z,12Z) chain [chloroplast] + FA 18:3(9Z,12Z,15Z) chain [chloroplast] + DG backbone [chloroplast] | several | - | - | -
SLIME reaction | [GL0201] DG(18:3(9Z,12Z,15Z)/18:3(9Z,12Z,15Z)) [chloroplastMembrane] → 2 FA 18:3(9Z,12Z,15Z) chain [chloroplast] + DG backbone [chloroplast] | several | - | - | -
SLIME reaction | [GL0201] DG(16:0/18:3(9Z,12Z,15Z)), eukaryotic [chloroplastMembrane] → FA 16:0 chain [chloroplast] + FA 18:3(9Z,12Z,15Z) chain [chloroplast] + DG backbone [chloroplast] | several | - | - | -
SLIME reaction | [GL0201] DG(18:1(9Z)/16:1(7Z)), prokaryotic [chloroplastMembrane] → FA 16:1(7Z) chain [chloroplast] + FA 18:1(9Z) chain [chloroplast] + DG backbone [chloroplast] | several | - | - | -
SLIME reaction | [GL0201] DG(18:1(9Z)/16:2(7Z,10Z)), prokaryotic [chloroplastMembrane] → FA 16:2(7Z,10Z) chain [chloroplast] + FA 18:1(9Z) chain [chloroplast] + DG backbone [chloroplast] | several | - | - | -
SLIME reaction | [GL0201] DG(18:2(9Z,12Z)/16:1(7Z)), prokaryotic [chloroplastMembrane] → FA 16:1(7Z) chain [chloroplast] + FA 18:2(9Z,12Z) chain [chloroplast] + DG backbone [chloroplast] | several | - | - | -
SLIME reaction | [GL0201] DG(18:2(9Z,12Z)/16:2(7Z,10Z)), prokaryotic [chloroplastMembrane] → FA 16:2(7Z,10Z) chain [chloroplast] + FA 18:2(9Z,12Z) chain [chloroplast] + DG backbone [chloroplast] | several | - | - | -
SLIME reaction | [GL0201] DG(18:2(9Z,12Z)/16:3(7Z,10Z,13Z)), prokaryotic [chloroplastMembrane] → FA 16:3(7Z,10Z,13Z) chain [chloroplast] + FA 18:2(9Z,12Z) chain [chloroplast] + DG backbone [chloroplast] | several | - | - | -
SLIME reaction | [GL0201] DG(18:3(9Z,12Z,15Z)/16:2(7Z,10Z)), prokaryotic [chloroplastMembrane] → FA 16:2(7Z,10Z) chain [chloroplast] + FA 18:3(9Z,12Z,15Z) chain [chloroplast] + DG backbone [chloroplast] | several | - | - | -
SLIME reaction | [GL0201] DG(18:3(9Z,12Z,15Z)/16:3(7Z,10Z,13Z)), prokaryotic [chloroplastMembrane] → FA 16:3(7Z,10Z,13Z) chain [chloroplast] + FA 18:3(9Z,12Z,15Z) chain [chloroplast] + DG backbone [chloroplast] | several | - | - | -
SLIME reaction | [GL0301] TG(16:0/16:0/16:0) [plastoglobuli] → 3 FA 16:0 chain [chloroplast] + TG backbone [chloroplast] | several | - | - | -
SLIME reaction | TG backbone + TG backbone + TG backbone + TG backbone → TG backbone | chloroplast | - | - | -
SLIME reaction | [GL0301] TG(16:0_16:0_16:1(7Z)) [plastoglobuli] → 2 FA 16:0 chain [chloroplast] + FA 16:1(7Z) chain [chloroplast] + TG backbone [chloroplast] | several | - | - | -
SLIME reaction | [GL0301] TG(16:0_16:1(7Z)_16:1(7Z)) [plastoglobuli] → FA 16:0 chain [chloroplast] + 2 FA 16:1(7Z) chain [chloroplast] + TG backbone [chloroplast] | several | - | - | -
SLIME reaction | [GL0301] TG(16:0/16:0/16:2(7Z,10Z)) [plastoglobuli] → 2 FA 16:0 chain [chloroplast] + FA 16:2(7Z,10Z) chain [chloroplast] + TG backbone [chloroplast] | several | - | - | -
SLIME reaction | [GL0301] TG(16:0_16:1(7Z)_16:2(7Z,10Z)) [plastoglobuli] → FA 16:0 chain [chloroplast] + FA 16:1(7Z) chain [chloroplast] + FA 16:2(7Z,10Z) chain [chloroplast] + TG backbone [chloroplast] | several | - | - | -